Selenocompound metabolism - Vibrio sp. HB236076
KEGG pathway vih00450
Organism: Vibrio sp. HB236076 (Prokaryotes > Bacteria > other Gammaproteobacteria > Vibrio)
Genes are placed on KEGG's reference pathway by orthology. The organism may not use every step.
Only part of this genome's gene assignments is listed here.
Class: Metabolism > Metabolism of other amino acids

## Reactions
- L-Selenocysteine => L-Alanine + Hydrogen selenide. L-Selenocysteine + Reduced acceptor <=> Hydrogen selenide + L-Alanine + Acceptor (R03599, EC 4.4.1.16). Catalysed by cysteine desulfurase / selenocysteine lyase: AB0763_07085.
- Selenate => Adenylyl selenate. ATP + Selenate <=> Diphosphate + Adenylyl selenate (R04929, EC 2.7.7.4). Catalysed by sulfate adenylyltransferase subunit 1: cysN (AB0763_11970); sulfate adenylyltransferase subunit 2: cysD (AB0763_11955).
- L-Selenocysteine => L-Selenocystathionine. O-Phosphorylhomoserine + L-Selenocysteine <=> L-Selenocystathionine + Orthophosphate (R04944, EC 2.5.1.48). Catalysed by cystathionine gamma-synthase: AB0763_02110.
- Selenohomocysteine => L-Selenomethionine. Selenohomocysteine + 5-Methyltetrahydropteroyltri-L-glutamate <=> L-Selenomethionine + Tetrahydropteroyltri-L-glutamate (R09365, EC 2.1.1.13). Catalysed by 5-methyltetrahydrofolate--homocysteine methyltransferase: metH (AB0763_02560).
- L-Selenomethionine => Selenomethionyl-tRNA(Met). ATP + L-Selenomethionine + tRNA(Met) <=> AMP + Diphosphate + Selenomethionyl-tRNA(Met) (R04773, EC 6.1.1.10). Catalysed by methionyl-tRNA synthetase: metG (AB0763_08480).
- L-Selenocysteine => L-Selenocystathionine. O-Succinyl-L-homoserine + L-Selenocysteine <=> L-Selenocystathionine + Succinate (R04946, EC 2.5.1.48). Catalysed by cystathionine gamma-synthase: AB0763_02110.
- Selenite => Hydrogen selenide. Hydrogen selenide + 3 NADP+ + 3 H2O <=> Selenite + 3 NADPH + 5 H+ (R03596, EC 1.8.1.9). Catalysed by thioredoxin reductase (NADPH): trxB (AB0763_07850).
- Methylselenic acid => Methaneselenol. 2 NADPH + 2 H+ + Methylselenic acid <=> 2 NADP+ + 2 H2O + Methaneselenol (R09372, EC 1.8.1.9). Catalysed by thioredoxin reductase (NADPH): trxB.
